iNpar (maureencarey/paradigm): Nucleotide Metabolism
Organism: an organism or community that the file does not name
6 reactions.
The model file names no subsystems; reactions are grouped by the subsystem or pathway that their identifiers have in BiGG, VMH, KEGG or MetaCyc, so a group may be only a fragment of its pathway.

- DATP + H2O => DADP + H+ + Phosphate in the cytoplasm. NTP2, no gene assigned.
- DTTP + H2O => DTDP + H+ + Phosphate in the cytoplasm. DTTP nucleotidohydrolase (EC 3.6.1.39, 3.6.1.5), no gene assigned.
- 5-Methylcytosine + H2O + H+ => Ammonium + Thymine in the cytoplasm. 5-Methylcytosine aminohydrolase (EC 3.5.4.1), no gene assigned.
- DUTP + H2O => DUDP + H+ + Phosphate in the cytoplasm. NTP8 (EC 3.6.1.39, 3.6.1.15), no gene assigned.
- ATP + Ammonium + UTP => ADP + CTP + 2 H+ + Phosphate in the cytoplasm. CTP synthase  NH3 (EC 6.3.4.2), no gene assigned.
- DCTP + H2O => DCDP + H+ + Phosphate in the cytoplasm. NTP6 (EC 3.6.1.15), no gene assigned.